Cardiolipin Biosynthesis CL(13:0/i-16:0/a-17:0/24:0) (SMP0625417)

Organism: Rattus norvegicus
Category: Metabolite Pathway / Metabolic
Propagated by homology from SMP0198125

Summary
Cardiolipin (CL) is an important component of the inner mitochondrial membrane where it constitutes about 20% of the total lipid composition. It is essential for the optimal function of numerous enzymes that are involved in mitochondrial energy metabolism (Wikipedia). Cardiolipin biosynthesis occurs mainly in the mitochondria, but there also exists an alternative synthesis route for CDP-diacylglycerol that takes place in the endoplasmic reticulum. This second route may supplement this pathway. All membrane-localized enzymes are coloured dark green in the image. First, dihydroxyacetone phosphate (or glycerone phosphate) from glycolysis is used by the cytosolic enzyme glycerol-3-phosphate dehydrogenase [NAD(+)] to synthesize sn-glycerol 3-phosphate. Second, the mitochondrial outer membrane enzyme glycerol-3-phosphate acyltransferase esterifies an acyl-group to the sn-1 position of sn-glycerol 3-phosphate to form 1-acyl-sn-glycerol 3-phosphate (lysophosphatidic acid or LPA). Third, the enzyme 1-acyl-sn-glycerol-3-phosphate acyltransferase converts LPA into phosphatidic acid (PA or 1,2-diacyl-sn-glycerol 3-phosphate) by esterifying an acyl-group to the sn-2 position of the glycerol backbone. PA is then transferred to the inner mitochondrial membrane to continue cardiolipin synthesis. Fourth, magnesium-dependent phosphatidate cytidylyltransferase catalyzes the conversion of PA into CDP-diacylglycerol. Fifth, CDP-diacylglycerol--glycerol-3-phosphate 3-phosphatidyltransferase synthesizes phosphatidylglycerophosphate (PGP). Sixth, phosphatidylglycerophosphatase and protein-tyrosine phosphatase dephosphorylates PGP to form phosphatidylglycerol (PG). Last, cardiolipin synthase catalyzes the synthesis of cardiolipin by transferring a phosphatidyl group from a second CDP-diacylglycerol to PG. It requires a divalent metal cation cofactor.

References
PMID 15057822, PMID 22673903, PMID 15489334, PMID 15632090